One subsystem of Gut microbiome atlas model msp_0903, a genome-scale metabolic model of Oscillibacter sp. 57 20 (metagenomic species pangenome msp_0903): 7 reactions.
The model file names no subsystems; reactions are grouped by the subsystem or pathway that their identifiers have in BiGG, VMH, KEGG or MetaCyc, so a group may be only a fragment of its pathway.

1. D-Altronate hydro-lyase, EC 4.2.1.7
   D-Altronate => H2O + 2-keto-3-deoxygluconate  (cytosol)

2. 2-Dehydro-3-deoxy-D-gluconate:NAD+ 5-oxidoreductase, EC 1.1.1.125, 1.1.1.127
   NADH + H+ + 2,5-Diketo-3-deoxy-D-gluconate => NAD + 2-keto-3-deoxygluconate  (cytosol)

3. ATP:D-xylulose 5-phosphotransferase, EC 2.7.1.17
   ATP + D-Lyxulose => ADP + D-Xylulose5-phosphate  (cytosol)

4. L-Arabitol:NAD+ 1-oxidoreductase, EC 1.1.1.21
   NADH + H+ + L-Arabinose => NAD + L-Lyxitol  (cytosol)

5. L-Arabitol:NADP+ 1-oxidoreductase, EC 1.1.1.21
   NADPH + H+ + L-Arabinose => NADP + L-Lyxitol  (cytosol)

6. L-Xylulose 1-phosphate lactaldehyde-lyase, EC 4.1.2.19
   L-Xylulose 1-phosphate => Glycerone-phosphate + Glycolaldehyde  (cytosol)

7. D-Altronate:NAD+ 3-oxidoreductase, EC 1.1.1.58
   NAD + D-Altronate <=> NADH + H+ + D-Tagaturonate  (cytosol)

Subsystem: Pentose and glucuronate interconversions